One subsystem of 151 (SBRG/bigg_models), a genome-scale metabolic model of an organism or community that the file does not name: 132 reactions and 49 genes.

reaction | equation | compartment | EC | gene rule | PMID
3-oxoacyl-[acyl-carrier-protein] reductase (n-C4:0) | Acetoacetyl-ACP + H+ + NADPH <=> (3R)-3-Hydroxyacyl-[acyl-carrier protein] + NADP+ | cytosol | 1.1.1.100 | ECW_m1201 | -
3-hydroxyacyl-[acyl-carrier-protein] dehydratase (n-C4:0) | (3R)-3-Hydroxyacyl-[acyl-carrier protein] => H2O + But-2-enoyl-[acyl-carrier protein] | cytosol | 4.2.1.58 | ECW_m1064 or ECW_m0176 | -
Enoyl-[acyl-carrier-protein] reductase (NADH) (n-C4:0) | But-2-enoyl-[acyl-carrier protein] + NADH + H+ => NAD+ + Butyryl-ACP (n-C4:0ACP) | cytosol | 2.3.1.- | ECW_m1384 | -
3-oxoacyl-[acyl-carrier-protein] synthase (n-C6:0) | Butyryl-ACP (n-C4:0ACP) + Malonyl-[acyl-carrier protein] + H+ => acyl carrier protein + 3-Oxohexanoyl-[acyl-carrier protein] + CO2 | cytosol | 2.3.1.86 | ECW_m1203 or ECW_m2512 | -
3-oxoacyl-[acyl-carrier-protein] reductase (n-C6:0) | 3-Oxohexanoyl-[acyl-carrier protein] + NADPH + H+ <=> (R)-3-Hydroxyhexanoyl-[acyl-carrier protein] + NADP+ | cytosol | 1.1.1.100, 2.3.1.-, 2.3.1.85 | ECW_m1201 | -
3-hydroxyacyl-[acyl-carrier-protein] dehydratase (n-C6:0) | (R)-3-Hydroxyhexanoyl-[acyl-carrier protein] => H2O + trans-Hex-2-enoyl-[acyl-carrier protein] | cytosol | 2.3.1.-, 2.3.1.85, 2.3.1.86 | ECW_m1064 or ECW_m0176 | -
Enoyl-[acyl-carrier-protein] reductase (NADH) (n-C6:0) | NADH + trans-Hex-2-enoyl-[acyl-carrier protein] + H+ => Hexanoyl-ACP (n-C6:0ACP) + NAD+ | cytosol | 2.3.1.- | ECW_m1384 | -
3-oxoacyl-[acyl-carrier-protein] synthase (n-C8:0) | Malonyl-[acyl-carrier protein] + Hexanoyl-ACP (n-C6:0ACP) + H+ => 3-Oxooctanoyl-[acyl-carrier protein] + acyl carrier protein + CO2 | cytosol | 2.3.1.86 | ECW_m2512 or ECW_m1203 | -
3-oxoacyl-[acyl-carrier-protein] reductase (n-C8:0) | 3-Oxooctanoyl-[acyl-carrier protein] + NADPH + H+ <=> (R)-3-Hydroxyoctanoyl-[acyl-carrier protein] + NADP+ | cytosol | 1.1.1.100, 2.3.1.-, 2.3.1.85 | ECW_m1201 | -
3-hydroxyacyl-[acyl-carrier-protein] dehydratase (n-C8:0) | (R)-3-Hydroxyoctanoyl-[acyl-carrier protein] => H2O + trans-Oct-2-enoyl-[acyl-carrier protein] | cytosol | 2.3.1.-, 2.3.1.85, 2.3.1.86 | ECW_m1064 or ECW_m0176 | -
Enoyl-[acyl-carrier-protein] reductase (NADH) (n-C8:0) | NADH + trans-Oct-2-enoyl-[acyl-carrier protein] + H+ => Octanoyl-ACP (n-C8:0ACP) + NAD+ | cytosol | 2.3.1.- | ECW_m1384 | -
3-oxoacyl-[acyl-carrier-protein] synthase (n-C10:0) | H+ + Octanoyl-ACP (n-C8:0ACP) + Malonyl-[acyl-carrier protein] => acyl carrier protein + 3-Oxodecanoyl-[acyl-carrier protein] + CO2 | cytosol | 2.3.1.86 | ECW_m2512 or ECW_m1203 | -
3-oxoacyl-[acyl-carrier-protein] reductase (n-C10:0) | H+ + NADPH + 3-Oxodecanoyl-[acyl-carrier protein] <=> NADP+ + (R)-3-Hydroxydecanoyl-[acyl-carrier protein] | cytosol | 1.1.1.100, 2.3.1.-, 2.3.1.85 | ECW_m1201 | -
3-hydroxyacyl-[acyl-carrier-protein] dehydratase (n-C10:0) | (R)-3-Hydroxydecanoyl-[acyl-carrier protein] => H2O + trans-Dec-2-enoyl-[acyl-carrier protein] | cytosol | 2.3.1.-, 2.3.1.85, 2.3.1.86 | ECW_m1064 or ECW_m0176 | -
Enoyl-[acyl-carrier-protein] reductase (NADH) (n-C10:0) | NADH + H+ + trans-Dec-2-enoyl-[acyl-carrier protein] => NAD+ + Decanoyl-ACP (n-C10:0ACP) | cytosol | 2.3.1.- | ECW_m1384 | -
3-oxoacyl-[acyl-carrier-protein] synthase (n-C12:0) | Decanoyl-ACP (n-C10:0ACP) + H+ + Malonyl-[acyl-carrier protein] => acyl carrier protein + 3-Oxododecanoyl-[acyl-carrier protein] + CO2 | cytosol | 2.3.1.86 | ECW_m1203 or ECW_m2512 | -
3-oxoacyl-[acyl-carrier-protein] reductase (n-C12:0) | 3-Oxododecanoyl-[acyl-carrier protein] + NADPH + H+ <=> (R)-3-Hydroxydodecanoyl-[acyl-carrier protein] + NADP+ | cytosol | 1.1.1.100, 2.3.1.-, 2.3.1.85 | ECW_m1201 | -
3-hydroxyacyl-[acyl-carrier-protein] dehydratase (n-C12:0) | (R)-3-Hydroxydodecanoyl-[acyl-carrier protein] => trans-Dodec-2-enoyl-[acyl-carrier protein] + H2O | cytosol | 2.3.1.-, 2.3.1.85, 2.3.1.86 | ECW_m0176 or ECW_m1064 | -
Enoyl-[acyl-carrier-protein] reductase (NADH) (n-C12:0) | NADH + H+ + trans-Dodec-2-enoyl-[acyl-carrier protein] => Dodecanoyl-ACP (n-C12:0ACP) + NAD+ | cytosol | 2.3.1.- | ECW_m1384 | -
3-oxoacyl-[acyl-carrier-protein] synthase (n-C14:0) | Dodecanoyl-ACP (n-C12:0ACP) + H+ + Malonyl-[acyl-carrier protein] => acyl carrier protein + 3-Oxotetradecanoyl-[acyl-carrier protein] + CO2 | cytosol | 2.3.1.86 | ECW_m2512 or ECW_m1203 | -
3-oxoacyl-[acyl-carrier-protein] reductase (n-C14:0) | 3-Oxotetradecanoyl-[acyl-carrier protein] + H+ + NADPH <=> (R)-3-Hydroxytetradecanoyl-[acyl-carrier protein] + NADP+ | cytosol | 1.1.1.100, 2.3.1.-, 2.3.1.85 | ECW_m1201 | -
3-hydroxyacyl-[acyl-carrier-protein] dehydratase (n-C14:0) | (R)-3-Hydroxytetradecanoyl-[acyl-carrier protein] => trans-Tetradec-2-enoyl-[acyl-carrier protein] + H2O | cytosol | 2.3.1.-, 2.3.1.85, 2.3.1.86 | ECW_m1064 or ECW_m0176 | -
Enoyl-[acyl-carrier-protein] reductase (NADH) (n-C14:0) | NADH + trans-Tetradec-2-enoyl-[acyl-carrier protein] + H+ => Myristoyl-ACP (n-C14:0ACP) + NAD+ | cytosol | 2.3.1.- | ECW_m1384 | -
3-oxoacyl-[acyl-carrier-protein] synthase (n-C16:0) | Myristoyl-ACP (n-C14:0ACP) + H+ + Malonyl-[acyl-carrier protein] => acyl carrier protein + 3-Oxohexadecanoyl-[acyl-carrier protein] + CO2 | cytosol | 2.3.1.86 | ECW_m2512 or ECW_m1203 | -
3-oxoacyl-[acyl-carrier-protein] reductase (n-C16:0) | NADPH + H+ + 3-Oxohexadecanoyl-[acyl-carrier protein] <=> R-3-hydroxypalmitoyl-[acyl-carrier protein] + NADP+ | cytosol | 1.1.1.100, 2.3.1.-, 2.3.1.85 | ECW_m1201 | -
3-hydroxyacyl-[acyl-carrier-protein] dehydratase (n-C16:0) | R-3-hydroxypalmitoyl-[acyl-carrier protein] => trans-Hexadec-2-enoyl-[acyl-carrier protein] + H2O | cytosol | 2.3.1.-, 2.3.1.85, 2.3.1.86 | ECW_m1064 or ECW_m0176 | -
Enoyl-[acyl-carrier-protein] reductase (NADH) (n-C16:0) | NADH + trans-Hexadec-2-enoyl-[acyl-carrier protein] + H+ => NAD+ + Palmitoyl-ACP (n-C16:0ACP) | cytosol | 1.3.1.9 | ECW_m1384 | -
3-oxoacyl-[acyl-carrier-protein] synthase (n-C18:0) | Palmitoyl-ACP (n-C16:0ACP) + H+ + Malonyl-[acyl-carrier protein] => CO2 + 3-Oxooctadecanoyl-[acyl-carrier protein] + acyl carrier protein | cytosol | 2.3.1.41 | ECW_m1203 or ECW_m2512 | -
3-oxoacyl-[acyl-carrier-protein] reductase (n-C18:0) | 3-Oxooctadecanoyl-[acyl-carrier protein] + H+ + NADPH <=> NADP+ + (R)-3-Hydroxyoctadecanoyl-[acyl-carrier protein] | cytosol | 1.1.1.100 | ECW_m1201 | -
3-hydroxyacyl-[acyl-carrier-protein] dehydratase (n-C18:0) | (R)-3-Hydroxyoctadecanoyl-[acyl-carrier protein] => H2O + trans-octadec-2-enoyl-[acyl-carrier protein] | cytosol | 2.3.1.-, 4.2.1.-, 4.2.1.61 | ECW_m1064 or ECW_m0176 | -
Enoyl-[acyl-carrier-protein] reductase (NADH) (n-C18:0) | NADH + trans-octadec-2-enoyl-[acyl-carrier protein] + H+ => NAD+ + Octadecanoyl-ACP (n-C18:0ACP) | cytosol | 1.3.1.9 | ECW_m1384 | -
Enoyl-[acyl-carrier-protein] reductase (NADPH) (n-C18:0) | trans-octadec-2-enoyl-[acyl-carrier protein] + NADPH + H+ => Octadecanoyl-ACP (n-C18:0ACP) + NADP+ | cytosol | 1.3.1.10 | ECW_m1384 | -
Acyl-[acyl-carrier-protein] synthetase (n-C14:0) | tetradecanoate (n-C14:0) + ATP + acyl carrier protein => Myristoyl-ACP (n-C14:0ACP) + AMP + Diphosphate | cytosol | 6.2.1.20 | ECW_m3079 and ECW_m1202 | -
Fatty-acyl-ACP hydrolase | Myristoyl-ACP (n-C14:0ACP) + H2O => acyl carrier protein + tetradecanoate (n-C14:0) + H+ | cytosol | 3.1.2.14 | ECW_m0473 | -
Acyl-[acyl-carrier-protein] synthetase  (n-C14:1) | acyl carrier protein + ATP + tetradecenoate (n-C14:1) => Diphosphate + AMP + cis-tetradec-7-enoyl-[acyl-carrier protein] (n-C14:1) | cytosol | 6.2.1.20 | ECW_m3079 and ECW_m1202 | -
3-oxoacyl-[acyl-carrier-protein] synthase (n-C16:1) | Malonyl-[acyl-carrier protein] + cis-tetradec-7-enoyl-[acyl-carrier protein] (n-C14:1) + H+ => 3-oxo-cis-palm-9-eoyl-[acyl-carrier protein] + acyl carrier protein + CO2 | cytosol | 2.3.1.41 | ECW_m2512 | -
3-oxoacyl-[acyl-carrier-protein] reductase (n-C16:1) | 3-oxo-cis-palm-9-eoyl-[acyl-carrier protein] + H+ + NADPH => (R)-3-hydroxy-cis-palm-9-eoyl-[acyl-carrier protein] + NADP+ | cytosol | 1.1.1.100 | ECW_m1201 | -
3-hydroxyacyl-[acyl-carrier-protein] dehydratase (n-C16:1) | (R)-3-hydroxy-cis-palm-9-eoyl-[acyl-carrier protein] => H2O + trans-3-cis-9-palmitoleoyl-[acyl-carrier protein] | cytosol | 4.2.1.61 | ECW_m0176 or ECW_m1064 | -
Enoyl-[acyl-carrier-protein] reductase (NADH) (n-C16:1) | NADH + trans-3-cis-9-palmitoleoyl-[acyl-carrier protein] + H+ => NAD+ + cis-hexadec-9-enoyl-[acyl-carrier protein] (n-C16:1) | cytosol | 1.3.1.9 | ECW_m1384 | -
3-oxoacyl-[acyl-carrier-protein] synthase (n-C18:1) | cis-hexadec-9-enoyl-[acyl-carrier protein] (n-C16:1) + Malonyl-[acyl-carrier protein] + H+ => 3-oxo-cis-vacc-11-enoyl-[acyl-carrier protein] + acyl carrier protein + CO2 | cytosol | 2.3.1.179 | ECW_m1203 | -
3-oxoacyl-[acyl-carrier-protein] reductase (n-C18:1) | 3-oxo-cis-vacc-11-enoyl-[acyl-carrier protein] + H+ + NADPH => (R)-3-hydroxy-cis-vacc-11-enoyl-[acyl-carrier protein] + NADP+ | cytosol | 1.1.1.100 | ECW_m1201 | -
3-hydroxyacyl-[acyl-carrier-protein] dehydratase (n-C18:1) | (R)-3-hydroxy-cis-vacc-11-enoyl-[acyl-carrier protein] => H2O + trans-3-cis-11-vacceoyl-[acyl-carrier protein] | cytosol | 4.2.1.61 | ECW_m1064 or ECW_m0176 | -
Enoyl-[acyl-carrier-protein] reductase (NADH) (n-C18:1) | NADH + H+ + trans-3-cis-11-vacceoyl-[acyl-carrier protein] => NAD+ + cis-octadec-11-enoyl-[acyl-carrier protein] (n-C18:1) | cytosol | 1.3.1.9 | ECW_m1384 | -
Enoyl-[acyl-carrier-protein] reductase (NADPH) (n-C18:1) | NADPH + H+ + trans-3-cis-11-vacceoyl-[acyl-carrier protein] => cis-octadec-11-enoyl-[acyl-carrier protein] (n-C18:1) + NADP+ | cytosol | 1.3.1.10 | ECW_m1384 | -
Acyl-[acyl-carrier-protein] synthetase  (n-C16:0) | ATP + Hexadecanoate (n-C16:0) + acyl carrier protein => Palmitoyl-ACP (n-C16:0ACP) + AMP + Diphosphate | cytosol | 6.2.1.20 | ECW_m3079 and ECW_m1202 | -
Fatty-acyl-ACP hydrolase | Palmitoyl-ACP (n-C16:0ACP) + H2O => acyl carrier protein + Hexadecanoate (n-C16:0) + H+ | cytosol | 3.1.2.14 | ECW_m0473 | -
Acyl-[acyl-carrier-protein] synthetase  (n-C16:1) | acyl carrier protein + ATP + Hexadecenoate (n-C16:1) => AMP + cis-hexadec-9-enoyl-[acyl-carrier protein] (n-C16:1) + Diphosphate | cytosol | - | ECW_m3079 and ECW_m1202 | -
Fatty-acyl-ACP hydrolase | cis-hexadec-9-enoyl-[acyl-carrier protein] (n-C16:1) + H2O => Hexadecenoate (n-C16:1) + H+ + acyl carrier protein | cytosol | 3.1.2.14 | ECW_m0473 | -
Acyl-[acyl-carrier-protein] synthetase  (n-C18:1) | acyl carrier protein + octadecenoate (n-C18:1) + ATP => AMP + Diphosphate + cis-octadec-11-enoyl-[acyl-carrier protein] (n-C18:1) | cytosol | - | ECW_m3079 and ECW_m1202 | -
Acyl-[acyl-carrier-protein] synthetase  (n-C18:0) | octadecanoate (n-C18:0) + acyl carrier protein + ATP => Octadecanoyl-ACP (n-C18:0ACP) + AMP + Diphosphate | cytosol | 6.2.1.20 | ECW_m3079 and ECW_m1202 | -
Acyl-[acyl-carrier-protein] synthetase  (n-C12:0) | ATP + Dodecanoate (n-C12:0) + acyl carrier protein => AMP + Diphosphate + Dodecanoyl-ACP (n-C12:0ACP) | cytosol | 6.2.1. | ECW_m3079 and ECW_m1202 | -
Fatty-acyl-ACP hydrolase | Dodecanoyl-ACP (n-C12:0ACP) + H2O => acyl carrier protein + H+ + Dodecanoate (n-C12:0) | cytosol | 3.1.2.21 | ECW_m0473 | -
Acyl-[acyl-carrier-protein] synthetase  (n-C10:0) | acyl carrier protein + ATP + Decanoate (n-C10:0) => Decanoyl-ACP (n-C10:0ACP) + AMP + Diphosphate | cytosol | 6.2.1.20 | ECW_m3079 and ECW_m1202 | -
Fatty-acyl-ACP hydrolase | H2O + Decanoyl-ACP (n-C10:0ACP) => H+ + acyl carrier protein + Decanoate (n-C10:0) | cytosol | 3.1.2.21 | ECW_m0473 | -
Acyl-[acyl-carrier-protein] synthetase  (n-C8:0) | ATP + octanoate (n-C8:0) + acyl carrier protein => AMP + Diphosphate + Octanoyl-ACP (n-C8:0ACP) | cytosol | 6.2.1. | ECW_m3079 and ECW_m1202 | -
Fatty-acyl-ACP hydrolase | Octanoyl-ACP (n-C8:0ACP) + H2O => acyl carrier protein + octanoate (n-C8:0) + H+ | cytosol | 3.1.2.21 | ECW_m0473 | -
Enoyl-[acyl-carrier-protein] reductase (NADPH) (n-C16:1) | trans-3-cis-9-palmitoleoyl-[acyl-carrier protein] + H+ + NADPH => cis-hexadec-9-enoyl-[acyl-carrier protein] (n-C16:1) + NADP+ | cytosol | 1.3.1.10 | ECW_m1384 | -
Fatty-acyl-ACP hydrolase | H2O + cis-tetradec-7-enoyl-[acyl-carrier protein] (n-C14:1) => tetradecenoate (n-C14:1) + H+ + acyl carrier protein | cytosol | 3.1.2.14 | ECW_m0473 | -
Enoyl-[acyl-carrier-protein] reductase (NADPH) (n-C16:0) | trans-Hexadec-2-enoyl-[acyl-carrier protein] + NADPH + H+ => Palmitoyl-ACP (n-C16:0ACP) + NADP+ | cytosol | 1.3.1.10 | ECW_m1384 | -
Enoyl-[acyl-carrier-protein] reductase (NADPH) (n-C14:0) | NADPH + H+ + trans-Tetradec-2-enoyl-[acyl-carrier protein] => Myristoyl-ACP (n-C14:0ACP) + NADP+ | cytosol | 2.3.1.86 | ECW_m1384 | -
Enoyl-[acyl-carrier-protein] reductase (NADPH) (n-C12:0) | trans-Dodec-2-enoyl-[acyl-carrier protein] + H+ + NADPH => Dodecanoyl-ACP (n-C12:0ACP) + NADP+ | cytosol | 2.3.1.86 | ECW_m1384 | -
Enoyl-[acyl-carrier-protein] reductase (NADPH) (n-C10:0) | trans-Dec-2-enoyl-[acyl-carrier protein] + NADPH + H+ => Decanoyl-ACP (n-C10:0ACP) + NADP+ | cytosol | 2.3.1.86 | ECW_m1384 | -
Trans-2-decenoyl-ACP isomerase | trans-Dec-2-enoyl-[acyl-carrier protein] <=> cis-dec-3-enoyl-[acyl-carrier protein] (n-C10:1) | cytosol | - | ECW_m1064 | -
3-oxoacyl-[acyl-carrier-protein] synthase (n-C12:1) | cis-dec-3-enoyl-[acyl-carrier protein] (n-C10:1) + H+ + Malonyl-[acyl-carrier protein] => 3-oxo-cis-dodec-5-enoyl-[acyl-carrier protein] + CO2 + acyl carrier protein | cytosol | 2.3.1.41 | ECW_m2512 | -
3-oxoacyl-[acyl-carrier-protein] reductase (n-C12:1) | 3-oxo-cis-dodec-5-enoyl-[acyl-carrier protein] + NADPH + H+ => (R)-3-hydroxy-cis-dodec-5-enoyl-[acyl-carrier protein] + NADP+ | cytosol | 1.1.1.100 | ECW_m1201 | -
3-hydroxyacyl-[acyl-carrier-protein] dehydratase (n-C12:1) | (R)-3-hydroxy-cis-dodec-5-enoyl-[acyl-carrier protein] => H2O + trans-3-cis-5-dodecenoyl-[acyl-carrier protein] | cytosol | 4.2.1.61 | ECW_m0176 or ECW_m1064 | -
Enoyl-[acyl-carrier-protein] reductase (NADH) (n-C12:1) | NADH + trans-3-cis-5-dodecenoyl-[acyl-carrier protein] + H+ => cis-dodec-5-enoyl-[acyl-carrier protein] (n-C12:1) + NAD+ | cytosol | 1.3.1.9 | ECW_m1384 | -
3-oxoacyl-[acyl-carrier-protein] synthase (n-C14:1) | cis-dodec-5-enoyl-[acyl-carrier protein] (n-C12:1) + H+ + Malonyl-[acyl-carrier protein] => acyl carrier protein + 3-oxo-cis-myristol-7-eoyl-[acyl-carrier protein] + CO2 | cytosol | 2.3.1.41 | ECW_m2512 | -
3-oxoacyl-[acyl-carrier-protein] reductase (n-C14:1) | H+ + 3-oxo-cis-myristol-7-eoyl-[acyl-carrier protein] + NADPH => NADP+ + (R)-3-hydroxy-cis-myristol-7-eoyl-[acyl-carrier protein] | cytosol | 1.1.1.100 | ECW_m1201 | -
3-hydroxyacyl-[acyl-carrier-protein] dehydratase (n-C14:1) | (R)-3-hydroxy-cis-myristol-7-eoyl-[acyl-carrier protein] => trans-3-cis-7-myristoleoyl-[acyl-carrier protein] + H2O | cytosol | 4.2.1.61 | ECW_m1064 or ECW_m0176 | -
Enoyl-[acyl-carrier-protein] reductase (NADH) (n-C14:1) | NADH + trans-3-cis-7-myristoleoyl-[acyl-carrier protein] + H+ => NAD+ + cis-tetradec-7-enoyl-[acyl-carrier protein] (n-C14:1) | cytosol | 1.3.1.9 | ECW_m1384 | -
Enoyl-[acyl-carrier-protein] reductase (NADPH) (n-C14:1) | trans-3-cis-7-myristoleoyl-[acyl-carrier protein] + NADPH + H+ => NADP+ + cis-tetradec-7-enoyl-[acyl-carrier protein] (n-C14:1) | cytosol | 1.3.1.10 | ECW_m1384 | -
Enoyl-[acyl-carrier-protein] reductase (NADPH) (n-C12:1) | trans-3-cis-5-dodecenoyl-[acyl-carrier protein] + H+ + NADPH => cis-dodec-5-enoyl-[acyl-carrier protein] (n-C12:1) + NADP+ | cytosol | 1.3.1.10 | ECW_m1384 | -
Enoyl-[acyl-carrier-protein] reductase (NADPH) (n-C8:0) | trans-Oct-2-enoyl-[acyl-carrier protein] + H+ + NADPH => NADP+ + Octanoyl-ACP (n-C8:0ACP) | cytosol | 2.3.1.86 | ECW_m1384 | -
Enoyl-[acyl-carrier-protein] reductase (NADPH) (n-C6:0) | trans-Hex-2-enoyl-[acyl-carrier protein] + H+ + NADPH => Hexanoyl-ACP (n-C6:0ACP) + NADP+ | cytosol | 2.3.1.86 | ECW_m1384 | -
Enoyl-[acyl-carrier-protein] reductase (NADPH) (n-C4:0) | But-2-enoyl-[acyl-carrier protein] + H+ + NADPH => Butyryl-ACP (n-C4:0ACP) + NADP+ | cytosol | 2.3.1.86 | ECW_m1384 | -
D-alanine-D-alanine ligase (reversible) | 2 D-Alanine + ATP <=> Phosphate + D-Alanyl-D-alanine + H+ + ADP | cytosol | 6.3.2.4 | ECW_m0451 or ECW_m0091 | -
UDP-N-acetylmuramoyl-L-alanyl-D-glutamyl-meso-2,6-diaminopimeloyl-D-alanyl-D-alanine synthetase | D-Alanyl-D-alanine + ATP + UDP-N-acetylmuramoyl-L-alanyl-D-gamma-glutamyl-meso-2,6-diaminopimelate => Phosphate + UDP-N-acetylmuramoyl-L-alanyl-D-glutamyl-meso-2,6-diaminopimeloyl-D-alanyl-D-alanine + ADP + H+ | cytosol | 6.3.2.10 | ECW_m0085 | -
Phospho-N-acetylmuramoyl-pentapeptide-transferase (meso-2,6-diaminopimelate) | UDP-N-acetylmuramoyl-L-alanyl-D-glutamyl-meso-2,6-diaminopimeloyl-D-alanyl-D-alanine + Undecaprenyl phosphate => UMP + Undecaprenyl-diphospho-N-acetylmuramoyl-L-alanyl-D-glutamyl-meso-2,6-diaminopimeloyl-D-alanyl-D-alanine | cytosol | 2.7.8.13 | ECW_m0086 | -
UDP-N-acetylglucosamine-N-acetylmuramyl-(pentapeptide)pyrophosphoryl-undecaprenol N-acetylglucosamine transferase | Undecaprenyl-diphospho-N-acetylmuramoyl-L-alanyl-D-glutamyl-meso-2,6-diaminopimeloyl-D-alanyl-D-alanine + UDP-N-acetyl-D-glucosamine => UDP + Undecaprenyl-diphospho-N-acetylmuramoyl-(N-acetylglucosamine)-L-ala-D-glu-meso-2,6-diaminopimeloyl-D-ala-D-ala + H+ | cytosol | 2.4.1.227 | ECW_m0089 | -
Ethanolamine ammonia-lyase | Ethanolamine => Ammonium + Acetaldehyde | cytosol | 4.3.1.7 | ECW_m2668 and ECW_m2669 | -
Fatty-acid-CoA ligase (decanoate transport via vectoral Co-A coupling) | H+ [periplasm] + ATP [cytosol] + Decanoate (n-C10:0) [periplasm] + CoA [cytosol] => Decanoyl-CoA (n-C10:0CoA) [cytosol] + AMP [cytosol] + H+ [cytosol] + Diphosphate [cytosol] | several | - | ECW_m1975 or ECW_m1870 | -
Fatty-acid-CoA thioesterase (decanoate) | Decanoyl-CoA (n-C10:0CoA) + H2O => CoA + H+ + Decanoate (n-C10:0) | cytosol | 3.1.2.2 | ECW_m0524 | -
Fatty-acid-CoA ligase (dodecanoate transport via vectoral Co-A coupling) | Dodecanoate (n-C12:0) [periplasm] + H+ [periplasm] + ATP [cytosol] + CoA [cytosol] => Diphosphate [cytosol] + AMP [cytosol] + Dodecanoyl-CoA (n-C12:0CoA) [cytosol] + H+ [cytosol] | several | - | ECW_m1870 or ECW_m1975 | -
Fatty-acid-CoA thioesterase (dodecanoate) | Dodecanoyl-CoA (n-C12:0CoA) + H2O => CoA + H+ + Dodecanoate (n-C12:0) | cytosol | 3.1.2.2 | ECW_m0524 | -
Fatty-acid-CoA ligase (tetradecanoate transport via vectoral Co-A coupling) | tetradecanoate (n-C14:0) [periplasm] + H+ [periplasm] + CoA [cytosol] + ATP [cytosol] => H+ [cytosol] + AMP [cytosol] + Diphosphate [cytosol] + Tetradecanoyl-CoA (n-C14:0CoA) [cytosol] | several | - | ECW_m1870 or ECW_m1975 | -
Fatty-acid-CoA thioesterase (tetradecanoate) | H2O + Tetradecanoyl-CoA (n-C14:0CoA) => CoA + tetradecanoate (n-C14:0) + H+ | cytosol | 3.1.2.2 | ECW_m0524 | -
Fatty-acid-CoA ligase (tetradecenoate transport via vectoral Co-A coupling) | H+ [periplasm] + ATP [cytosol] + tetradecenoate (n-C14:1) [periplasm] + CoA [cytosol] => AMP [cytosol] + Diphosphate [cytosol] + H+ [cytosol] + Tetradecenoyl-CoA (n-C14:1CoA) [cytosol] | several | - | ECW_m1870 or ECW_m1975 | -
Fatty-acid-CoA thioesterase (tetradecenoate) | H2O + Tetradecenoyl-CoA (n-C14:1CoA) => CoA + tetradecenoate (n-C14:1) + H+ | cytosol | - | ECW_m0524 | -
Fatty-acid-CoA ligase (hexadecanoate transport via vectoral Co-A coupling) | CoA [cytosol] + H+ [periplasm] + ATP [cytosol] + Hexadecanoate (n-C16:0) [periplasm] => AMP [cytosol] + Palmitoyl-CoA (n-C16:0CoA) [cytosol] + Diphosphate [cytosol] + H+ [cytosol] | several | - | ECW_m1870 or ECW_m1975 | -
Fatty-acid-CoA thioesterase (hexadecanoate) | Palmitoyl-CoA (n-C16:0CoA) + H2O => CoA + H+ + Hexadecanoate (n-C16:0) | cytosol | 3.1.2.2, 3.1.2.22 | ECW_m0524 | -
Fatty-acid-CoA ligase (hexadecenoate transport via vectoral Co-A coupling) | H+ [periplasm] + CoA [cytosol] + Hexadecenoate (n-C16:1) [periplasm] + ATP [cytosol] => H+ [cytosol] + AMP [cytosol] + Diphosphate [cytosol] + Hexadecenoyl-CoA (n-C16:1CoA) [cytosol] | several | - | ECW_m1975 or ECW_m1870 | -
Fatty-acid-CoA thioesterase (hexadecenoate) | H2O + Hexadecenoyl-CoA (n-C16:1CoA) => CoA + Hexadecenoate (n-C16:1) + H+ | cytosol | - | ECW_m0524 | -
Fatty-acid-CoA ligase (octadecanoate transport via vectoral Co-A coupling) | H+ [periplasm] + octadecanoate (n-C18:0) [periplasm] + ATP [cytosol] + CoA [cytosol] => H+ [cytosol] + AMP [cytosol] + Stearoyl-CoA (n-C18:0CoA) [cytosol] + Diphosphate [cytosol] | several | - | ECW_m1870 or ECW_m1975 | -
Fatty-acid-CoA thioesterase (octadecanoate) | Stearoyl-CoA (n-C18:0CoA) + H2O => CoA + H+ + octadecanoate (n-C18:0) | cytosol | 3.1.2.2 | ECW_m0524 | -
Fatty-acid-CoA ligase (octadecenoate transport via vectoral Co-A coupling) | H+ [periplasm] + octadecenoate (n-C18:1) [periplasm] + ATP [cytosol] + CoA [cytosol] => AMP [cytosol] + Diphosphate [cytosol] + Octadecenoyl-CoA (n-C18:1CoA) [cytosol] + H+ [cytosol] | several | - | ECW_m1975 or ECW_m1870 | -
Fatty-acid-CoA thioesterase (octadecenoate) | H2O + Octadecenoyl-CoA (n-C18:1CoA) => CoA + octadecenoate (n-C18:1) + H+ | cytosol | - | ECW_m0524 | -
Fatty-acid-CoA ligase (hexanoate transport via vectoral Co-A coupling) | Hexanoate (n-C6:0) [periplasm] + H+ [periplasm] + CoA [cytosol] + ATP [cytosol] => Hexanoyl-CoA (n-C6:0CoA) [cytosol] + Diphosphate [cytosol] + H+ [cytosol] + AMP [cytosol] | several | - | ECW_m1975 or ECW_m1870 | -
Fatty-acid-CoA thioesterase (hexanoate) | Hexanoyl-CoA (n-C6:0CoA) + H2O => CoA + Hexanoate (n-C6:0) + H+ | cytosol | - | ECW_m0524 | -
Fatty-acid-CoA ligase (octanoate transport via vectoral Co-A coupling) | H+ [periplasm] + ATP [cytosol] + CoA [cytosol] + octanoate (n-C8:0) [periplasm] => Diphosphate [cytosol] + H+ [cytosol] + Octanoyl-CoA (n-C8:0CoA) [cytosol] + AMP [cytosol] | several | - | ECW_m1975 or ECW_m1870 | -
Fatty-acid-CoA thioesterase (octanoate) | H2O + Octanoyl-CoA (n-C8:0CoA) => CoA + octanoate (n-C8:0) + H+ | cytosol | - | ECW_m0524 | -
Glucosamine-1-phosphate N-acetyltransferase | D-Glucosamine 1-phosphate + Acetyl-CoA => N-Acetyl-D-glucosamine 1-phosphate + H+ + CoA | cytosol | 2.3.1.157, 2.3.1.4 | ECW_m4033 | -
UDP-N-acetylglucosamine diphosphorylase | H+ + UTP + N-Acetyl-D-glucosamine 1-phosphate => UDP-N-acetyl-D-glucosamine + Diphosphate | cytosol | 2.7.7.23 | ECW_m4033 | -
UDP-N-acetylglucosamine:undecaprenylphosphate N-acetylglucosamine -1-phosphate transferase | Undecaprenyl phosphate + UDP-N-acetyl-D-glucosamine => UMP + Undecaprenyl diphospho N-acetyl-glucosamine | cytosol | - | ECW_m4082 | -
UDP-N-acetyl-D-mannosaminuronic acid transferase | UDP-N-acetyl-D-mannosaminouronate + Undecaprenyl diphospho N-acetyl-glucosamine => UDP + Undecaprenyl-diphospho-N-acetylglucosamine-N-acetylmannosaminuronate + H+ | cytosol | 2.4.1.180 | ECW_m4093 | -
DTDP-N-4-acetamido-4,6-dideoxy-D-galactose transferase | Undecaprenyl-diphospho-N-acetylglucosamine-N-acetylmannosaminuronate + dTDP-4-acetamido-4,6-dideoxy-D-galactose => Undecaprenyl-diphospho N-acetylglucosamine-N-acetylmannosaminuronate-N-acetamido-4,6-dideoxy-D-galactose + H+ + dTDP | cytosol | 2.4.1.325 | ECW_m4091 | -
UDP-N-acetylglucosamine 2-epimerase | UDP-N-acetyl-D-glucosamine <=> UDP-N-acetyl-D-mannosamine | cytosol | 5.1.3.14 | ECW_m4084 | -
UDP-N-acetyl-D-mannosamine oxidoreductase | 2 NAD+ + H2O + UDP-N-acetyl-D-mannosamine => 2 NADH + 3 H+ + UDP-N-acetyl-D-mannosaminouronate | cytosol | 1.1.1.336 | ECW_m4085 | -
UDP-N-acetylglucosamine 1-carboxyvinyltransferase | Phosphoenolpyruvate + UDP-N-acetyl-D-glucosamine => UDP-N-acetyl-3-O-(1-carboxyvinyl)-D-glucosamine + Phosphate | cytosol | 2.5.1.7 | ECW_m3461 | -
UDP-N-acetylenolpyruvoylglucosamine reductase | UDP-N-acetyl-3-O-(1-carboxyvinyl)-D-glucosamine + NADPH + H+ => UDP-N-acetylmuramate + NADP+ | cytosol | 1.3.1.98 | ECW_m4330 | -
UDP-N-acetylmuramoyl-L-alanine synthetase | ATP + UDP-N-acetylmuramate + L-Alanine => Phosphate + UDP-N-acetylmuramoyl-L-alanine + ADP + H+ | cytosol | 6.3.2.8 | ECW_m0090 | -
UDP-N-acetylmuramoyl-L-alanyl-D-glutamate synthetase | ATP + UDP-N-acetylmuramoyl-L-alanine + D-Glutamate => UDP-N-acetylmuramoyl-L-alanyl-D-glutamate + Phosphate + ADP + H+ | cytosol | 6.3.2.9 | ECW_m0087 | -
UDP-N-acetylmuramoyl-L-alanyl-D-glutamyl-meso-2,6-diaminopimelate synthetase | UDP-N-acetylmuramoyl-L-alanyl-D-glutamate + ATP + meso-2,6-Diaminoheptanedioate => H+ + Phosphate + UDP-N-acetylmuramoyl-L-alanyl-D-gamma-glutamyl-meso-2,6-diaminopimelate + ADP | cytosol | 6.3.2.13 | ECW_m0084 | -
Glucose-1-phosphate thymidylyltransferase | D-Glucose 1-phosphate + dTTP + H+ => dTDPglucose + Diphosphate | cytosol | 2.7.7.24 | ECW_m4087 | -
DTDPglucose 4,6-dehydratase | dTDPglucose => H2O + dTDP-4-dehydro-6-deoxy-D-glucose | cytosol | 4.2.1.46 | ECW_m4086 or ECW_m4086 | -
DTDP-4-amino-4,6-dideoxy-D-glucose transaminase | dTDP-4-dehydro-6-deoxy-D-glucose + L-Glutamate => dTDP-4-amino-4,6-dideoxy-D-galactose + 2-Oxoglutarate | cytosol | 2.6.1.59 | ECW_m4089 | -
DTDP-4-amino-4,6-dideoxy-D-glucose acetyltransferase | Acetyl-CoA + dTDP-4-amino-4,6-dideoxy-D-galactose => CoA + dTDP-4-acetamido-4,6-dideoxy-D-galactose + H+ | cytosol | 2.3.1.210 | ECW_m4088 | -
UTP-glucose-1-phosphate uridylyltransferase (irreversible) | UTP + D-Glucose 1-phosphate + H+ => UDPglucose + Diphosphate | cytosol | 2.7.7.64, 2.7.7.9 | ECW_m1328 | -
UDPglucose 6-dehydrogenase | 2 NAD+ + UDPglucose + H2O => 2 NADH + UDP-D-glucuronate + 3 H+ | cytosol | 1.1.1.22 | ECW_m2188 | -
Glutamine-fructose-6-phosphate transaminase | L-Glutamine + D-Fructose 6-phosphate => D-Glucosamine 6-phosphate + L-Glutamate | cytosol | 2.6.1.16 | ECW_m4032 | -
Phosphoglucosamine mutase | D-Glucosamine 1-phosphate <=> D-Glucosamine 6-phosphate | cytosol | 5.4.2.10 | ECW_m3448 | -
Glutamate racemase | D-Glutamate <=> L-Glutamate | cytosol | 5.1.1.3 | ECW_m4325 | -
Myo-inositol 1-phosphatase | 1D-myo-Inositol 1-phosphate + H2O => Phosphate + myo-Inositol | cytosol | 3.1.3.25 | ECW_m2759 | -
Undecaprenyl-diphosphatase | H2O + Undecaprenyl diphosphate => Phosphate + H+ + Undecaprenyl phosphate | cytosol | - | ECW_m0899 or ECW_m1372 or ECW_m3324 | -
Undecaprenyl phosphate 4-amino-4-deoxy L-arabinose synthase | uridine 5''-diphospho-{beta}-4-deoxy-4-amino-L-arabinose + Undecaprenyl phosphate => undecaprenyl phosphate-4-amino-4-deoxy-L-arabinose + UDP | cytosol | - | ECW_m0439 | -
Undecaprenyl-diphosphatase (periplasm) | H2O + Undecaprenyl diphosphate => H+ + Phosphate + Undecaprenyl phosphate | periplasm | - | ECW_m1372 or ECW_m3324 or ECW_m0899 | -
GDP-4-dehydro-6-deoxy-D-mannose epimerase | GDP-4-dehydro-6-deoxy-D-mannose => GDP-4-oxo-L-fucose | cytosol | 5 | ECW_m2209 | -
GDP-4-oxo-L-fucose reductase | GDP-4-oxo-L-fucose + H+ + NADPH => GDP-L-fucose + NADP+ | cytosol | 1.1.1.271 | ECW_m2209 | -
GDP-mannose mannosyl hydrolase | GDP-D-mannose + H2O => GDP + H+ + D-Mannose | cytosol | - | ECW_m2208 | -
GDP-mannose phyrophosphatase | H2O + GDP-D-mannose => GMP + D-Mannose 1-phosphate + 2 H+ | cytosol | 3.6.1.-, 3.6.1.21 | ECW_m2686 | -
Mannose-1-phosphate guanylyltransferase (GDP) | H+ + GDP + D-Mannose 1-phosphate => Phosphate + GDP-D-mannose | cytosol | 2.7.7.22 | ECW_m2206 | -
GDP-D-mannose dehydratase | GDP-D-mannose => H2O + GDP-4-dehydro-6-deoxy-D-mannose | cytosol | 4.2.1.47 | ECW_m2210 | -

Subsystem: Cell Envelope Biosynthesis